Phenylalanine, tyrosine and tryptophan biosynthesis in Bifidobacterium animalis subsp. lactis BLC1
Subsystem of 1075106.4 (emmamglass/ProbioticsAndWomensHealth), a genome-scale metabolic model of Bifidobacterium animalis subsp. lactis BLC1. It holds 16 reactions and 23 genes.
The model file names no subsystems; reactions are grouped by the subsystem or pathway that their identifiers have in BiGG, VMH, KEGG or MetaCyc, so a group may be only a fragment of its pathway.
Identifiers like cap:CLDAP_13020 are KEGG genes, often of other species, which seem to stand in for this genome's matching genes.

- Shikimate + NADP <-> 3-Dehydroshikimate + NADPH + H+ in the cytosol. Shikimate 5-Dehydrogenase (EC 1.1.1.25, 1.1.1.282), encoded by cap:CLDAP_13020 or puv:PUV_21100 or bla:BLA_1369.
- 5-Dehydroquinate <-> H2O + 3-Dehydroshikimate in the cytosol. 3-DEHYDROQUINATE-DEHYDRATASE-RXN (EC 4.2.1.10), encoded by puv:PUV_21100 or bla:BLA_1447.
- Pretyrosine + H+ -> L-Phenylalanine + H2O + CO2 in the cytosol. L-Arogenate hydro-lyase (decarboxylating) (EC 4.2.1.51, 4.2.1.91), encoded by bla:BLA_0729 or vbr:A6E01_16510 or dho:Dia5BBH33_14200 or vfm:VFMJ11_1348 or cace:CACET_c30780.
- ATP + Shikimate <-> 3-phosphoshikimate + ADP + H+ in the cytosol. ATP:shikimate 3-phosphotransferase (EC 2.7.1.71), encoded by blc:Balac_0934.
- Phosphoenolpyruvate + 3-phosphoshikimate -> 5-O--1-Carboxyvinyl-3-phosphoshikimate + Phosphate in the cytosol. 3-Phosphoshikimate 1-Carboxyvinyltransferase (EC 2.5.1.19), encoded by bla:BLA_1486.
- 5-O--1-Carboxyvinyl-3-phosphoshikimate -> Phosphate + Chorismate in the cytosol. Chorismate Synthase (EC 4.2.3.5), encoded by bla:BLA_1449.
- Chorismate -> Prephenate in the cytosol. Chorismate Mutase (EC 5.4.99.5), encoded by bla:BLA_0729 or bla:BLA_0662.
- Prephenate + H+ -> Phenylpyruvate + H2O + CO2 in the cytosol. Prephenate Dehydratase (EC 4.2.1.51, 4.2.1.91), encoded by bla:BLA_0729 or vbr:A6E01_16510 or dho:Dia5BBH33_14200 or vfm:VFMJ11_1348 or cace:CACET_c30780.
- NAD + Prephenate -> NADH + CO2 + p-hydroxyphenylpyruvate in the cytosol. Prephenate Dehydrogenase (EC 1.3.1.12), encoded by bbb:BIF_00146.
- L-Glutamine + Chorismate -> Pyruvate + L-Glutamate + H+ + Anthranilate in the cytosol. ANS (EC 4.1.3.27), encoded by blc:Balac_0784 or bba:Bd0234.
- Anthranilate + PRPP -> N-5-phosphoribosyl-anthranilate + PPi + H+ in the cytosol. ANPRT (EC 2.4.2.18), encoded by daa:AKL17_1428 or sat:SYN_02590 or bla:BLA_0938.
- NH3 + Chorismate -> H2O + Pyruvate + H+ + Anthranilate in the cytosol. Chorismate Pyruvate-Lyase (Amino-Accepting; Anthranilate-Forming) (EC 4.1.3.27), encoded by blc:Balac_0784 or bba:Bd0234.
- H2O + Phosphoenolpyruvate + D-Erythrose4-phosphate -> Phosphate + DAHP in the cytosol. Dahpsyn-Rxn.N (EC 2.5.1.54, 4.1.2.15), encoded by bla:BLA_0323 or bla:BLA_0321.
- DAHP -> 5-Dehydroquinate + Phosphate in the cytosol. 3-Dehydroquinate-Synthase-Rxn.D (EC 4.2.3.4), encoded by blc:Balac_0934.
- Indoleglycerol phosphate <-> indol + Glyceraldehyde3-phosphate in the cytosol. (1S,2R)-1-C-(Indol-3-Yl)Glycerol 3-Phosphate D-Glyceraldehyde-3-Phosphate-Lyase (EC 4.1.2.8, 4.2.1.20), encoded by bla:BLA_1311 or blc:Balac_0788.
- L-Serine + indol -> L-Tryptophan + H2O in the cytosol. L-Serine hydro-lyase (adding indoleglycerol-phosphate) (EC 4.2.1.122, 4.2.1.20), encoded by bla:BLA_1311 or blc:Balac_0788.